output (mishakula-group/BioEMMA_article): photorespiration
Organism: an organism or community that the file does not name
9 reactions and 7 genes.

- H2O + 2-Phosphoglycolate → Phosphate + Glycolate in the cytosol. 2-Phosphoglycolate phosphohydrolase (EC 3.1.3.18), encoded by GJPNBCKF_02716. KEGG R01334; MetaNetX MNXR102543.
- O2 + Glycolate → H2O2 + Glyoxalate in the cytosol. Glycolate:oxygen 2-oxidoreductase (EC 1.1.3.15, 1.1.3.1), encoded by GJPNBCKF_02176. KEGG R00475; MetaNetX MNXR100338.
- NAD + Glycolate → H+ + Glyoxalate + NADH in the cytosol. Glycolate:NAD+ oxidoreductase (EC 1.1.1.26), encoded by GJPNBCKF_03001. KEGG R00717; MetaNetX MNXR100331.
- NAD + Glycerate ⇌ H+ + NADH + Hydroxypyruvate in the cytosol. D-Glycerate:NAD+ 2-oxidoreductase (EC 1.1.1.26), encoded by GJPNBCKF_01311 or GJPNBCKF_03001. KEGG R01388; MetaNetX MNXR100325.
- ATP + Glycerate → H+ + ADP + 3-Phosphoglycerate in the cytosol. ATP:(R)-glycerate 3-phosphotransferase (EC 2.7.1.31), encoded by GJPNBCKF_01931 or GJPNBCKF_03828. KEGG R01514; MetaNetX MNXR100328.
- O2 + (S)-2-Hydroxyacid → H2O2 + 2-Oxo acid in the cytosol. (S)-2-Hydroxy-acid:oxygen 2-oxidoreductase (EC 1.1.3.15, 1.1.3.1), encoded by GJPNBCKF_02176. KEGG R01341; MetaNetX MNXR106935.
- ATP + Glycerate → H+ + ADP + 2-Phospho-D-glycerate in the cytosol. ATP:(R)-glycerate 2-phosphotransferase (EC 2.7.1.165), encoded by GJPNBCKF_01931 or GJPNBCKF_03828. KEGG R08572; MetaNetX MNXR100329.
- H2O + Glycine + 5-10-Methylenetetrahydrofolate ⇌ L-Serine + Tetrahydrofolate in the cytosol. 5,10-Methylenetetrahydrofolate:glycine hydroxymethyltransferase (EC 2.1.2.1), encoded by GJPNBCKF_01270. KEGG R00945; MetaNetX MNXR100142.
- L-Serine + H4MPT → H2O + Glycine + 5,10-Methylenetetrahydromethanopterin in the cytosol. 5,10-methylenetetrahydromethanopterin:glycine hydroxymethyltransferase (EC 2.1.2.1), encoded by GJPNBCKF_01270. Closed in the default model.